Phospholipid Biosynthesis CL(10:0/10:0/10:0/10:0) (SMP0646955)

Organism: [Clostridium] innocuum 2959
Category: Metabolite Pathway / Metabolic
Propagated by homology from SMP0001758

Description:
Phospholipids are membrane components in E. coli. The major phospholipids of E. coli are phosphatidylethanolamine, phosphatidylglycerol, and cardiolipin. All phospholipids contain sn-glycerol-3-phosphate esterified with fatty acids at the sn-1 and sn-2 positions. The reaction starts from a glycerone phosphate (dihydroxyacetone phosphate) produced in glycolysis. The glycerone phosphate is transformed into an sn-glycerol 3-phosphate (glycerol 3 phosphate) by NADPH-driven glycerol-3-phosphate dehydrogenase. sn-Glycerol 3-phosphate is transformed to a 1-acyl-sn-glycerol 3-phosphate (lysophosphatidic acid). This can be achieved by an sn-glycerol-3-phosphate acyltransferase that interacts either with a long-chain acyl-CoA or with an acyl-[acp]. The 1-acyl-sn-glycerol 3-phosphate is transformed into a 1,2-diacyl-sn-glycerol 3-phosphate (phosphatidic acid) through a 1-acylglycerol-3-phosphate O-acyltransferase. This compound is then converted into a CPD-diacylglycerol through a CTP phosphatidate cytididyltransferase. CPD-diacylglycerol can be transformed either into an L-1-phosphatidylserine or an L-1-phosphatidylglycerol-phosphate through a phosphatidylserine synthase or a phosphatidylglycerophosphate synthase, respectively. The L-1-phosphatidylserine transforms into L-1-phosphatidylethanolamine through a phosphatidylserine decarboxylase. On the other hand, L-1-phosphatidylglycerol-phosphate gets transformed into an L-1-phosphatidyl-glycerol through a phosphatidylglycerophosphatase. These 2 products combine to produce a cardiolipin and an ethanolamine. The L-1 phosphatidyl-glycerol can also interact with cardiolipin synthase resulting in a glycerol and a cardiolipin.